Riboflavin metabolism in an organism or community that the file does not name
Subsystem of SRR9220156.asm1 (Gibbons-Lab/2021_microbiome_course_data), a genome-scale metabolic model of an organism or community that the file does not name. It holds 3 reactions and 7 genes.
The model file names no subsystems; reactions are grouped by the subsystem or pathway that their identifiers have in BiGG, VMH, KEGG or MetaCyc, so a group may be only a fragment of its pathway.

reaction | equation | compartment | EC | gene rule | PMID
Acid phosphatase (FMN) | FMN C17H19N4O9P + H2O => Phosphate + Riboflavin C17H20N4O6 | cytosol | 3.1.3.102, 3.1.3.2 | k141_123_46 or k141_206_32 or k141_223_15 or k141_59_57 | -
GTP cyclohydrolase II | GTP + 3 H2O => 2 5 Diamino 6 hydroxy 4 5 phosphoribosylamino pyrimidine + Formate + 2 H+ + Diphosphate | cytosol | - | k141_246_23 or k141_53_32 | -
Diaminohydroxyphosphoribosylaminopyrimidine deaminase | 2 5 Diamino 6 hydroxy 4 5 phosphoribosylamino pyrimidine + H2O + H+ => 5-Amino-6-(5'-phosphoribosylamino)uracil + Ammonium | cytosol | - | k141_108_33 | -

Genes: k141_123_46, k141_206_32, k141_223_15, k141_59_57, k141_108_33, k141_246_23, k141_53_32